Cell Envelope Biosynthesis in an organism or community that the file does not name
Subsystem of NdisplodereJUm2807 (maureencarey/paradigm), a genome-scale metabolic model of an organism or community that the file does not name. It holds 26 reactions and 6 genes.
The model file names no subsystems; reactions are grouped by the subsystem or pathway that their identifiers have in BiGG, VMH, KEGG or MetaCyc, so a group may be only a fragment of its pathway.

reaction | equation | compartment | EC | gene rule | PMID
Acyl-[acyl-carrier-protein] synthetase  (n-C18:1) | Acyl carrier protein + ATP + Octadecenoate (n-C18:1) -> AMP + Cis-octadec-11-enoyl-[acyl-carrier protein] (n-C18:1) + Diphosphate | cytoplasm | - | NEDG_00937-t36_1-p1 | -
Acyl-[acyl-carrier-protein] synthetase  (n-C18:0) | Acyl carrier protein + ATP + Octadecanoate (n-C18:0) -> AMP + Octadecanoyl-ACP (n-C18:0ACP) + Diphosphate | cytoplasm | 6.2.1.20 | NEDG_00937-t36_1-p1 | -
Acyl-[acyl-carrier-protein] synthetase  (n-C8:0) | Acyl carrier protein + ATP + Octanoate (n-C8:0) -> AMP + Octanoyl-ACP (n-C8:0ACP) + Diphosphate | cytoplasm | 6.2.1. | NEDG_00937-t36_1-p1 | -
Glucosamine-1-phosphate N-acetyltransferase | Acetyl-CoA + D-Glucosamine 1-phosphate -> N-Acetyl-D-glucosamine 1-phosphate + CoA + H+ | cytoplasm | 2.3.1.157, 2.3.1.4 | NEDG_00925-t36_1-p1 | -
UDP-N-acetylglucosamine diphosphorylase | N-Acetyl-D-glucosamine 1-phosphate + H+ + UTP -> Diphosphate + UDP-N-acetyl-D-glucosamine | cytoplasm | 2.7.7.23 | NEDG_00925-t36_1-p1 or NEDG_01823-t36_1-p1 | -
Mannose-1-phosphate guanylyltransferase (GDP) | GDP + H+ + D-Mannose 1-phosphate -> GDP-D-mannose + Phosphate | cytoplasm | 2.7.7.22 | NEDG_00925-t36_1-p1 | -
Acyl-[acyl-carrier-protein] synthetase (n-C14:0) | Acyl carrier protein + ATP + Tetradecanoate (n-C14:0) -> AMP + Myristoyl-ACP (n-C14:0ACP) + Diphosphate | cytoplasm | 6.2.1.20 | NEDG_00937-t36_1-p1 | -
Acyl-[acyl-carrier-protein] synthetase  (n-C16:0) | Acyl carrier protein + ATP + Hexadecanoate (n-C16:0) -> AMP + Palmitoyl-ACP (n-C16:0ACP) + Diphosphate | cytoplasm | 6.2.1.20 | NEDG_00937-t36_1-p1 | -
Acyl-[acyl-carrier-protein] synthetase  (n-C16:1) | Acyl carrier protein + ATP + Hexadecenoate (n-C16:1) -> AMP + Cis-hexadec-9-enoyl-[acyl-carrier protein] (n-C16:1) + Diphosphate | cytoplasm | - | NEDG_00937-t36_1-p1 | -
Acyl-[acyl-carrier-protein] synthetase  (n-C12:0) | Acyl carrier protein + ATP + Dodecanoate (n-C12:0) -> AMP + Dodecanoyl-ACP (n-C12:0ACP) + Diphosphate | cytoplasm | 6.2.1. | NEDG_00937-t36_1-p1 | -
UTP-glucose-1-phosphate uridylyltransferase (irreversible) | D-Glucose 1-phosphate + H+ + UTP -> Diphosphate + UDPglucose | cytoplasm | 2.7.7.9, 2.7.7.64 | NEDG_01496-t36_1-p1 or NEDG_00925-t36_1-p1 | -
Glucose-1-phosphate thymidylyltransferase | DTTP + D-Glucose 1-phosphate + H+ -> DTDPglucose + Diphosphate | cytoplasm | 2.7.7.24 | NEDG_00925-t36_1-p1 | -
Phosphoglucosamine mutase | D-Glucosamine 1-phosphate -> D-Glucosamine 6-phosphate | cytoplasm | 5.4.2.10 | NEDG_00957-t36_1-p1 | -
Acyl-[acyl-carrier-protein] synthetase  (n-C14:1) | Acyl carrier protein + ATP + Tetradecenoate (n-C14:1) -> AMP + Diphosphate + Cis-tetradec-7-enoyl-[acyl-carrier protein] (n-C14:1) | cytoplasm | 6.2.1.20 | NEDG_00937-t36_1-p1 | -
Acyl-[acyl-carrier-protein] synthetase  (n-C10:0) | Acyl carrier protein + ATP + Decanoate (n-C10:0) -> AMP + Decanoyl-ACP (n-C10:0ACP) + Diphosphate | cytoplasm | 6.2.1.20 | NEDG_00937-t36_1-p1 | -
Glutamine-fructose-6-phosphate transaminase | D-Fructose 6-phosphate + L-Glutamine -> D-Glucosamine 6-phosphate + L-Glutamate | cytoplasm | 2.6.1.16 | NEDG_01951-t36_1-p1 | -
Fatty-acid-CoA ligase (tetradecanoate transport via vectoral Co-A coupling) | ATP [cytoplasm] + CoA [cytoplasm] + H+ [extracellular] + Tetradecanoate (n-C14:0) [extracellular] -> AMP [cytoplasm] + H+ [cytoplasm] + Diphosphate [cytoplasm] + Tetradecanoyl-CoA (n-C14:0CoA) [cytoplasm] | several | - | NEDG_00937-t36_1-p1 | -
Fatty-acid-CoA ligase (tetradecenoate transport via vectoral Co-A coupling) | ATP [cytoplasm] + CoA [cytoplasm] + H+ [extracellular] + Tetradecenoate (n-C14:1) [extracellular] -> AMP [cytoplasm] + H+ [cytoplasm] + Diphosphate [cytoplasm] + Tetradecenoyl-CoA (n-C14:1CoA) [cytoplasm] | several | - | NEDG_00937-t36_1-p1 | -
Fatty-acid-CoA ligase (hexadecanoate transport via vectoral Co-A coupling) | ATP [cytoplasm] + CoA [cytoplasm] + H+ [extracellular] + Hexadecanoate (n-C16:0) [extracellular] -> AMP [cytoplasm] + H+ [cytoplasm] + Palmitoyl-CoA (n-C16:0CoA) [cytoplasm] + Diphosphate [cytoplasm] | several | - | NEDG_00937-t36_1-p1 | -
Fatty-acid-CoA ligase (octadecenoate transport via vectoral Co-A coupling) | ATP [cytoplasm] + CoA [cytoplasm] + H+ [extracellular] + Octadecenoate (n-C18:1) [extracellular] -> AMP [cytoplasm] + H+ [cytoplasm] + Octadecenoyl-CoA (n-C18:1CoA) [cytoplasm] + Diphosphate [cytoplasm] | several | - | NEDG_00937-t36_1-p1 | -
Fatty-acid-CoA ligase (hexanoate transport via vectoral Co-A coupling) | ATP [cytoplasm] + CoA [cytoplasm] + H+ [extracellular] + Hexanoate (n-C6:0) [extracellular] -> AMP [cytoplasm] + H+ [cytoplasm] + Hexanoyl-CoA (n-C6:0CoA) [cytoplasm] + Diphosphate [cytoplasm] | several | - | NEDG_00937-t36_1-p1 | -
Fatty-acid-CoA ligase (dodecanoate transport via vectoral Co-A coupling) | ATP [cytoplasm] + CoA [cytoplasm] + Dodecanoate (n-C12:0) [extracellular] + H+ [extracellular] -> AMP [cytoplasm] + Dodecanoyl-CoA (n-C12:0CoA) [cytoplasm] + H+ [cytoplasm] + Diphosphate [cytoplasm] | several | - | NEDG_00937-t36_1-p1 | -
Fatty-acid-CoA ligase (octanoate transport via vectoral Co-A coupling) | ATP [cytoplasm] + CoA [cytoplasm] + H+ [extracellular] + Octanoate (n-C8:0) [extracellular] -> AMP [cytoplasm] + H+ [cytoplasm] + Octanoyl-CoA (n-C8:0CoA) [cytoplasm] + Diphosphate [cytoplasm] | several | - | NEDG_00937-t36_1-p1 | -
Fatty-acid-CoA ligase (decanoate transport via vectoral Co-A coupling) | ATP [cytoplasm] + CoA [cytoplasm] + Decanoate (n-C10:0) [extracellular] + H+ [extracellular] -> AMP [cytoplasm] + Decanoyl-CoA (n-C10:0CoA) [cytoplasm] + H+ [cytoplasm] + Diphosphate [cytoplasm] | several | - | NEDG_00937-t36_1-p1 | -
Fatty-acid-CoA ligase (hexadecenoate transport via vectoral Co-A coupling) | ATP [cytoplasm] + CoA [cytoplasm] + H+ [extracellular] + Hexadecenoate (n-C16:1) [extracellular] -> AMP [cytoplasm] + H+ [cytoplasm] + Hexadecenoyl-CoA (n-C16:1CoA) [cytoplasm] + Diphosphate [cytoplasm] | several | - | NEDG_00937-t36_1-p1 | -
Fatty-acid-CoA ligase (octadecanoate transport via vectoral Co-A coupling) | ATP [cytoplasm] + CoA [cytoplasm] + H+ [extracellular] + Octadecanoate (n-C18:0) [extracellular] -> AMP [cytoplasm] + H+ [cytoplasm] + Diphosphate [cytoplasm] + Stearoyl-CoA (n-C18:0CoA) [cytoplasm] | several | - | NEDG_00937-t36_1-p1 | -